Glycerophospholipid metabolism in an organism or community that the file does not name
Subsystem of ModelinRefCondition_acmana (SystemsBioinformatics/cbmpy), a genome-scale metabolic model of an organism or community that the file does not name. It holds 24 reactions.
The model file names no subsystems; reactions are grouped by the subsystem or pathway that their identifiers have in BiGG, VMH, KEGG or MetaCyc, so a group may be only a fragment of its pathway.

1. glycerol-3-phosphate acyltransferase (C16_1), EC 2.3.1.15
   cis-hexadec-9-enoyl-[acyl-carrier protein] (n-C16_1) + Glycerol 3-phosphate -> acyl carrier protein + 1-hexadec-9-enoyl-sn-glycerol 3-phosphate  (cytosol)

2. 1-hexadec-7-enoyl-sn-glycerol 3-phosphate O-acyltransferase (n-C16_1), EC 2.3.1.51
   cis-hexadec-9-enoyl-[acyl-carrier protein] (n-C16_1) + 1-hexadec-9-enoyl-sn-glycerol 3-phosphate -> acyl carrier protein + 1,2-dihexadec-9-enoyl-sn-glycerol 3-phosphate  (cytosol)

3. Phosphatidate phosphatase (n-C16_1)
   H2O + 1,2-dihexadec-9-enoyl-sn-glycerol 3-phosphate -> Phosphate + 1,2-Diacyl-sn-glycerol (dihexadec-9-enoyl, n-C16_1)  (cytosol)

4. CDP-diacylglycerol synthetase (n-C16_1), EC 2.7.7.41
   H+ + 1,2-dihexadec-9-enoyl-sn-glycerol 3-phosphate + CTP -> Diphosphate + CDP-1,2-dihexadec-9-enoylglycerol  (cytosol)

5. Phosphatidylglycerol synthase (n-C16_1), EC 2.7.8.5
   CDP-1,2-dihexadec-9-enoylglycerol + Glycerol 3-phosphate -> H+ + CMP + Phosphatidylglycerophosphate (dihexadec-9-enoyl, n-C16_1)  (cytosol)

6. phosphatidylglycerol phosphate phosphatase (n-C16_1), EC 3.1.3.27
   H2O + Phosphatidylglycerophosphate (dihexadec-9-enoyl, n-C16_1) -> Phosphate + Phosphatidylglycerol (dihexadec-9-enoyl, n-C16_1)  (cytosol)

7. glycerol-3-phosphate acyltransferase (C16_0), EC 2.3.1.15
   Palmitoyl-ACP (n-C16_0ACP) + Glycerol 3-phosphate -> acyl carrier protein + 1-hexadecanoyl-sn-glycerol 3-phosphate  (cytosol)

8. 1-hexadecanoyl-sn-glycerol 3-phosphate O-acyltransferase (n-C16_0), EC 2.3.1.51
   Palmitoyl-ACP (n-C16_0ACP) + 1-hexadecanoyl-sn-glycerol 3-phosphate -> acyl carrier protein + 1,2-dihexadecanoyl-sn-glycerol 3-phosphate  (cytosol)

9. CDP-diacylglycerol synthetase (n-C16_0), EC 2.7.7.41
   H+ + 1,2-dihexadecanoyl-sn-glycerol 3-phosphate + CTP -> Diphosphate + CDP-1,2-dihexadecanoylglycerol  (cytosol)

10. Phosphatidylglycerol synthase (n-C16_0), EC 2.7.8.5
   CDP-1,2-dihexadecanoylglycerol + Glycerol 3-phosphate -> H+ + CMP + Phosphatidylglycerophosphate (dihexadecanoyl, n-C16_0)  (cytosol)

11. phosphatidylglycerol phosphate phosphatase (n-C16_0), EC 3.1.3.27
   H2O + Phosphatidylglycerophosphate (dihexadecanoyl, n-C16_0) -> Phosphate + Phosphatidylglycerol (dihexadecanoyl, n-C16_0)  (cytosol)

12. Phosphatidate phosphatase (n-C16_0), EC 3.1.3.4
   H2O + 1,2-dihexadecanoyl-sn-glycerol 3-phosphate -> Phosphate + 1,2-Diacyl-sn-glycerol (dihexadecanoyl, n-C16_0)  (cytosol)

13. glycerol-3-phosphate acyltransferase (C18_1), EC 2.3.1.15
   cis-octadec-11-enoyl-[acyl-carrier protein] (n-C18_1) + Glycerol 3-phosphate -> acyl carrier protein + 1-octadec-11-enoyl-sn-glycerol 3-phosphate  (cytosol)

14. 1-octadec-7-enoyl-sn-glycerol 3-phosphate O-acyltransferase (n-C18_1), EC 2.3.1.51
   1-octadec-11-enoyl-sn-glycerol 3-phosphate + cis-octadec-11-enoyl-[acyl-carrier protein] (n-C18_1) -> acyl carrier protein + 1,2-dioctadec-11-enoyl-sn-glycerol 3-phosphate  (cytosol)

15. CDP-diacylglycerol synthetase (n-C18_1), EC 2.7.7.41
   H+ + 1,2-dioctadec-11-enoyl-sn-glycerol 3-phosphate + CTP -> Diphosphate + CDP-1,2-dioctadec-11-enoylglycerol  (cytosol)

16. Phosphatidylglycerol synthase (n-C18_1), EC 2.7.8.5
   CDP-1,2-dioctadec-11-enoylglycerol + Glycerol 3-phosphate -> H+ + CMP + Phosphatidylglycerophosphate (dioctadec-11-enoyl, n-C18_1)  (cytosol)

17. phosphatidylglycerol phosphate phosphatase (n-C18_1), EC 3.1.3.27
   H2O + Phosphatidylglycerophosphate (dioctadec-11-enoyl, n-C18_1) -> Phosphate + Phosphatidylglycerol (dioctadec-enoyl, n-C18_1)  (cytosol)

18. Phosphatidate phosphatase (n-C18_1)
   H2O + 1,2-dioctadec-11-enoyl-sn-glycerol 3-phosphate -> Phosphate + 1,2-Diacyl-sn-glycerol (dioctadec-11-enoyl, n-C18_1)  (cytosol)

19. glycerol-3-phosphate acyltransferase (C18_0), EC 2.3.1.15
   Octadecanoyl-ACP (n-C18_0ACP) + Glycerol 3-phosphate -> acyl carrier protein + 1-octadecanoyl-sn-glycerol 3-phosphate  (cytosol)

20. 1-octadecanoyl-sn-glycerol 3-phosphate O-acyltransferase (n-C18_0), EC 2.3.1.51
   1-octadecanoyl-sn-glycerol 3-phosphate + Octadecanoyl-ACP (n-C18_0ACP) -> acyl carrier protein + 1,2-dioctadecanoyl-sn-glycerol 3-phosphate  (cytosol)

21. Phosphatidate phosphatase (n-C18_0)
   H2O + 1,2-dioctadecanoyl-sn-glycerol 3-phosphate -> Phosphate + 1,2-Diacyl-sn-glycerol (dioctadecanoyl, n-C18_0)  (cytosol)

22. CDP-diacylglycerol synthetase (n-C18_0), EC 2.7.7.41
   H+ + 1,2-dioctadecanoyl-sn-glycerol 3-phosphate + CTP -> Diphosphate + CDP-1,2-dioctadecanoylglycerol  (cytosol)

23. Phosphatidylglycerol synthase (n-C18_0), EC 2.7.8.5
   CDP-1,2-dioctadecanoylglycerol + Glycerol 3-phosphate -> H+ + CMP + Phosphatidylglycerophosphate (dioctadecanoyl, n-C18_0)  (cytosol)

24. phosphatidylglycerol phosphate phosphatase (n-C18_0), EC 3.1.3.27
   H2O + Phosphatidylglycerophosphate (dioctadecanoyl, n-C18_0) -> Phosphate + Phosphatidylglycerol (dioctadecanoyl, n-C18_0)  (cytosol)